One subsystem of MD3 (SystemsBioinformatics/pub-data), a genome-scale metabolic model of an organism or community that the file does not name: 4 reactions and 4 genes.

1. 4 Hydroxyphenylpyruvateoxygen oxidoreductase, EC 1.13.11.27
   3-(4-Hydroxyphenyl)pyruvate + O2 → CO2 + Homogentisate  (cytosol)
   Genes: BP3040

2. Homogentisateoxygen 1 2 oxidoreductase  decyclizing, EC 1.13.11.5
   Homogentisate + O2 → 4 Maleylacetoacetate + H+  (cytosol)
   Genes: BP3134

3. Maleylacetoacetate isomerase, EC 5.2.1.2
   4 Maleylacetoacetate → 4 Fumarylacetoacetate  (cytosol)
   Genes: BP1238

4. Fumarylacetoacetase, EC 3.7.1.2
   4 Fumarylacetoacetate + H2O → Acetoacetate + Fumarate + H+  (cytosol)
   Genes: BP3135

Subsystem: Homogentisate Pathway